One subsystem of output_orthofinder_from_sf301 (PaulineGHG/aucomana), a genome-scale metabolic model of an organism or community that the file does not name: 5 reactions and 5 genes.

- glycine + 5-phospho-β-D-ribosylamine + ATP => H+ + ADP + phosphate + N1-(5-phospho-β-D-ribosyl)glycinamide in the cytosol. phosphoribosylglycinamide synthetase, GAR synthetase, encoded by ECIAI1_4220.
- an N10-formyltetrahydrofolate + N1-(5-phospho-β-D-ribosyl)glycinamide <=> a tetrahydrofolate + N2-formyl-N1-(5-phospho-β-D-ribosyl)glycinamide + H+ in the cytosol. phosphoribosylglycinamide formyltransferase 1, encoded by ECIAI1_2552.
- ATP + L-glutamine + N2-formyl-N1-(5-phospho-β-D-ribosyl)glycinamide + H2O => H+ + L-glutamate + ADP + phosphate + 2-(formamido)-N1-(5-phospho-β-D-ribosyl)acetamidine in the cytosol. phosphoribosylformyl-glycineamide synthetase, FGAM synthetase, encoded by ECIAI1_2612.
- ATP + 2-(formamido)-N1-(5-phospho-β-D-ribosyl)acetamidine => H+ + ADP + phosphate + 5-amino-1-(5-phospho-β-D-ribosyl)imidazole in the cytosol. phosphoribosylaminoimidazole synthetase, AIR synthetase, encoded by ECIAI1_2551.
- 5-phospho-β-D-ribosylamine + L-glutamate + diphosphate <=> 5-phospho-α-D-ribose 1-diphosphate + L-glutamine + H2O in the cytosol. amidophosphoribosyltransferase, PRPP amidotransferase, encoded by ECIAI1_2389.

Subsystem: 5-aminoimidazole ribonucleotide biosynthesis I